N-Glycan biosynthesis in an organism or community that the file does not name
Subsystem of TequiWA (maureencarey/paradigm), a genome-scale metabolic model of an organism or community that the file does not name. It holds 11 reactions and 7 genes.
The model file names no subsystems; reactions are grouped by the subsystem or pathway that their identifiers have in BiGG, VMH, KEGG or MetaCyc, so a group may be only a fragment of its pathway.

reaction | equation | compartment | EC | gene rule | PMID
DOLASNT: Dolichyl-diphosphooligosaccharide-protein glycotransferase | Asn X Ser FSLASH Thr l + PP-Dol(-a1)GlcNAc(4-b1)GlcNAc(4-b1)Man[(6-a1)Man[(6-a1)Man(2-a1)Man](3-a1)Man(2-a1)Man](3-a1)Man(2-a1)Man(2-a1)Man(3-a1)Glc(3-a1)Glc(2-a1)Glc => Asn(-b1)GlcNAc(4-b1)GlcNAc(4-b1)Man[(6-a1)Man[(6-a1)Man(2-a1)Man](3-a1)Man(2-a1)Man](3-a1)Man(2-a1)Man(2-a1)Man(3-a1)Glc(3-a1)Glc(2-a1)Glc + Dolichyl diphosphate + 3 H+ | cytosol | - | BEWA_014610-t26_1-p1 and BEWA_016530-t26_1-p1 | -
BDMT: Chitobiosyldiphosphodolichol beta-mannosyltransferase | PP-Dol(-a1)GlcNAc(4-b1)GlcNAc + GDP-D-mannose => PP-Dol(-a1)GlcNAc(4-b1)GlcNAc(4-b1)Man + GDP + H+ | cytosol | - | BEWA_012290-t26_1-p1 | -
G13MT: Alpha-1,3-mannosyltransferase (doldpglcnacglcnacmanman) | PP-Dol(-a1)GlcNAc(4-b1)GlcNAc(4-b1)Man + GDP-D-mannose => PP-Dol(-a1)GlcNAc(4-b1)GlcNAc(4-b1)Man(3-a1)Man + GDP + H+ | cytosol | - | BEWA_007850-t26_1-p1 | -
G16MT: Alpha-1,6-mannosyltransferase (doldpglcnacglcnacman(man)man) | PP-Dol(-a1)GlcNAc(4-b1)GlcNAc(4-b1)Man(3-a1)Man + GDP-D-mannose => PP-Dol(-a1)GlcNAc(4-b1)GlcNAc(4-b1)Man[(6-a1)Man](3-a1)Man + GDP + H+ | cytosol | - | BEWA_007850-t26_1-p1 | -
G12MT1: Alpha-1,2-mannosyltransferase (doldpglcnacglcnacman(man)manman) | PP-Dol(-a1)GlcNAc(4-b1)GlcNAc(4-b1)Man[(6-a1)Man](3-a1)Man + GDP-D-mannose => PP-Dol(-a1)GlcNAc(4-b1)GlcNAc(4-b1)Man[(6-a1)Man](3-a1)Man(2-a1)Man + GDP + H+ | cytosol | - | BEWA_007850-t26_1-p1 | -
G12MT2: Alpha-1,2-mannosyltransferase (doldpglcnacglcnacman(man)manmanman) | PP-Dol(-a1)GlcNAc(4-b1)GlcNAc(4-b1)Man[(6-a1)Man](3-a1)Man(2-a1)Man + GDP-D-mannose => PP-Dol(-a1)GlcNAc(4-b1)GlcNAc(4-b1)Man[(6-a1)Man](3-a1)Man(2-a1)Man(2-a1)Man + GDP + H+ | cytosol | - | BEWA_007850-t26_1-p1 | -
G12MT4: Alpha-1,2-mannosyltransferase (doldpglcnacglcnacman(man(manman)manman)manmanman) | PP-Dol(-a1)GlcNAc(4-b1)GlcNAc(4-b1)Man[(6-a1)Man[(6-a1)Man](3-a1)Man(2-a1)Man](3-a1)Man(2-a1)Man(2-a1)Man + Dolichyl phosphate D mannose => PP-Dol(-a1)GlcNAc(4-b1)GlcNAc(4-b1)Man[(6-a1)Man[(6-a1)Man(2-a1)Man](3-a1)Man(2-a1)Man](3-a1)Man(2-a1)Man(2-a1)Man + Dolichol phosphate C15H27O4P + H+ | cytosol | - | BEWA_007850-t26_1-p1 | -
GLCNACPT: UDP-GlcNAc:dolichyl-phosphate N-acetylglucosaminephosphotransferase | Dolichol phosphate C15H27O4P + 2 H+ + UDP-N-acetyl-D-glucosamine => PP-Dol(-a1)GlcNAc + UMP | cytosol | - | BEWA_033560-t26_1-p1 | -
GLCNACT: UDP-GlcNAc:dolichyl-pyrophosphoryl-GlcNAc GlcNAc transferase | PP-Dol(-a1)GlcNAc + UDP-N-acetyl-D-glucosamine => PP-Dol(-a1)GlcNAc(4-b1)GlcNAc + H+ + UDP | cytosol | - | BEWA_022700-t26_1-p1 | -
DOLPMT: Dolichyl-phosphate beta-D-mannosyltransferase | Dolichol phosphate C15H27O4P + GDP-D-mannose => Dolichyl phosphate D mannose + GDP | cytosol | - | BEWA_026210-t26_1-p1 | -
G12MT3: Alpha-1,2-mannosyltransferase (doldpglcnacglcnacman(manmanman)manmanman) | PP-Dol(-a1)GlcNAc(4-b1)GlcNAc(4-b1)Man[(6-a1)Man(3-a1)Man](3-a1)Man(2-a1)Man(2-a1)Man + Dolichyl phosphate D mannose => PP-Dol(-a1)GlcNAc(4-b1)GlcNAc(4-b1)Man[(6-a1)Man(3-a1)Man(2-a1)Man](3-a1)Man(2-a1)Man(2-a1)Man + Dolichol phosphate C15H27O4P + H+ | cytosol | - | BEWA_007850-t26_1-p1 | -

Genes: BEWA_012290-t26_1-p1, BEWA_007850-t26_1-p1, BEWA_033560-t26_1-p1, BEWA_022700-t26_1-p1, BEWA_014610-t26_1-p1, BEWA_016530-t26_1-p1, BEWA_026210-t26_1-p1